Path2Models BMID000000142632: Methane metabolism
Organism: Haemophilus influenzae (strain R2846 / 12)
24 reactions and 26 genes.
The model assigns no subsystems; reactions are grouped by the KEGG pathway of their KEGG reaction, so a group may be only a fragment of its pathway. Arrows are two-way because the pipeline did not curate directions.

- D-fructofuranose 1,6-bisphosphate(4-) ⇌ D-glyceraldehyde 3-phosphate + glycerone phosphate in the intracellular. D-fructose-1,6-bisphosphate D-glyceraldehyde-3-phosphate-lyase (glycerone-phosphate-forming) (EC 4.1.2.13), encoded by R2846_0061.
- H(+) + D-fructofuranose 1,6-bisphosphate(4-) + ADP ⇌ ATP + beta-D-fructofuranose 6-phosphate(2-) in the intracellular. ATP:D-fructose-6-phosphate 1-phosphotransferase (EC 2.7.1.11), encoded by R2846_1329 or R2846_1125 or R2846_1667.
- H2O + D-fructofuranose 1,6-bisphosphate(4-) ⇌ beta-D-fructofuranose 6-phosphate(2-) + phosphate in the intracellular. D-Fructose-1,6-bisphosphate 1-phosphohydrolase (EC 3.1.3.11), encoded by R2846_1125 or R2846_1667 or R2846_1329.
- 2-oxoglutarate + O-phospho-L-serine ⇌ 3-phospho-hydroxypyruvate + L-glutamate in the intracellular. 3-Phosphoserine:2-oxoglutarate aminotransferase (EC 2.6.1.52), encoded by R2846_1175.
- H(+) + NADH(2-) + 3-phospho-hydroxypyruvate ⇌ 3-phospho-D-glycerate + NAD(+) in the intracellular. 3-Phospho-D-glycerate:NAD+ 2-oxidoreductase (EC 1.1.1.95), encoded by R2846_0114.
- 3-phospho-D-glycerate ⇌ 2-phospho-D-glycerate in the intracellular. 2-Phospho-D-glycerate 2,3-phosphomutase (EC 5.4.2.1, 5.4.2.4), encoded by R2846_1568.
- H2O + phosphoenolpyruvate ⇌ 2-phospho-D-glycerate in the intracellular. 2-phospho-D-glycerate hydro-lyase (phosphoenolpyruvate-forming) (EC 4.2.1.11), encoded by R2846_1378.
- H(+) + NADH(2-) + oxaloacetate ⇌ NAD(+) + (S)-malate in the intracellular. (S)-malate:NAD+ oxidoreductase (EC 1.1.1.299, 1.1.1.37, 1.1.1.38), encoded by R2846_1134.
- formate + NAD(+) ⇌ NADH(2-) + CO(2) in the intracellular. Formate:NAD+ oxidoreductase (EC 1.2.1.2), encoded by R2846_0639 or R2846_0640 or R2846_0641.
- H(+) + oxaloacetate + phosphate ⇌ CO(2) + H2O + phosphoenolpyruvate in the intracellular. phosphate:oxaloacetate carboxy-lyase (adding phosphate;phosphoenolpyruvate-forming) (EC 4.1.1.31), encoded by R2846_1114 or R2846_1518.
- H(+) + CO(2) + reduced ferredoxin + acetyl-CoA(4-) ⇌ CoA + oxidized ferredoxin + pyruvate in the intracellular. pyruvate:ferredoxin 2-oxidoreductase (CoA-acetylating) (EC 1.2.7.-, 1.2.7.1), encoded by R2846_0459 or R2846_0758 or R2846_0759 or R2846_0760.
- H2O + pyruvate + ATP ⇌ 2 H(+) + AMP + phosphoenolpyruvate + phosphate in the intracellular. ATP:pyruvate,water phosphotransferase (EC 2.7.9.2), encoded by R2846_1049.
- formate + NADP(+) ⇌ CO(2) + NADPH in the intracellular. formate:NADP+ oxidoreductase (EC 1.2.1.2, 1.2.1.43), encoded by R2846_0639 or R2846_0640 or R2846_0641.
- H(+) + NADH(2-) + S-formylglutathionate(1-) ⇌ S-(hydroxymethyl)glutathione(1-) + NAD(+) in the intracellular. S-(hydroxymethyl)glutathione dehydrogenase (EC 1.-.-.-, 1.1.1.284), encoded by R2846_0454.
- H(+) + NADH(2-) + formaldehyde ⇌ methanol + NAD(+) in the intracellular. methanol:NAD+ oxidoreductase (EC 1.1.1.244), encoded by R2846_1382.
- hydrogen peroxide + formaldehyde ⇌ methanol + dioxygen in the intracellular. Methanol:oxygen oxidereductase (EC 1.1.3.13), encoded by R2846_1382.
- 2 H(+) + 2 ferrocytochrome c + formaldehyde ⇌ methanol + 2 ferricytochrome c in the intracellular. methanol:ferricytochrome-c oxidoreductase (EC 1.1.2.7), encoded by R2846_1382.
- H2O + O-phospho-L-serine ⇌ L-serine + phosphate in the intracellular. O-phospho-L-serine phosphohydrolase (EC 3.1.3.2, 3.1.3.26, 3.1.3.3, 3.1.3.8), encoded by R2846_1299.
- (6R)-5,10-methylenetetrahydrofolate + H2O + glycine ⇌ L-serine + (6S)-5,6,7,8-tetrahydrofolate in the intracellular. 5,10-Methylenetetrahydrofolate:glycine hydroxymethyltransferase (EC 2.1.2.1), encoded by R2846_1427.
- H2O + glycine + 5,10-methylenetetrahydromethanopterin(3-) ⇌ L-serine + 5,6,7,8-tetrahydromethanopterin(3-) in the intracellular. 5,10-methylenetetrahydromethanopterin:glycine hydroxymethyltransferase (EC 2.1.2.-, 2.1.2.1), encoded by R2846_1427.
- L-serine + glyoxylate ⇌ glycine + 3-hydroxypyruvate in the intracellular. L-Serine:glyoxylate aminotransferase (EC 2.6.1.45), encoded by R2846_1427.
- CoA + acetyl phosphate(2-) ⇌ acetyl-CoA(4-) + phosphate in the intracellular. acetyl-CoA:phosphate acetyltransferase (EC 2.3.1.8), encoded by R2846_1141.
- acetyl phosphate(2-) + ADP ⇌ acetate + ATP in the intracellular. ATP:acetate phosphotransferase (EC 2.7.2.1, 2.7.2.15), encoded by R2846_1140.
- H2O + S-formylglutathionate(1-) ⇌ H(+) + formate + glutathione in the intracellular. S-Formylglutathione hydrolase (EC 3.1.2.12), encoded by R2846_0455.